output_pathwaytools_HS (PaulineGHG/aucomana): UDP-N-acetylmuramoyl-pentapeptide biosynthesis I (meso-diaminopimelate containing)
Organism: an organism or community that the file does not name
8 reactions and 9 genes.

- 2 D-alanine + ATP => H+ + D-alanyl-D-alanine + phosphate + ADP in the cytosol. D-alanine--D-alanine ligase B, encoded by (EcHS_A0447) or (EcHS_A0098).
- UDP-N-acetyl-α-D-muramoyl-L-alanyl-γ-D-glutamyl-meso-2,6-diaminopimelate + ATP + D-alanyl-D-alanine => H+ + UDP-N-acetyl-α-D-muramoyl-L-alanyl-γ-D-glutamyl-meso-2,6-diaminopimeloyl-D-alanyl-D-alanine + phosphate + ADP in the cytosol. UDP-N-acetylmuramoyl-L-alanyl-D-glutamyl-meso-2,6-diaminopimelate ligase, encoded by EcHS_A0092.
- L-glutamate <=> D-glutamate in the cytosol. glutamate racemase, encoded by EcHS_A4201.
- UDP-N-acetyl-α-D-muramoyl-L-alanine + ATP + D-glutamate => UDP-N-acetyl-α-D-muramoyl-L-alanyl-D-glutamate + phosphate + ADP + H+ in the cytosol. UDP-N-acetylmuramoylalanine--D-glutamate ligase, encoded by EcHS_A0094.
- UDP-N-acetyl-α-D-muramoyl-L-alanyl-D-glutamate + ATP + meso-diaminopimelate => UDP-N-acetyl-α-D-muramoyl-L-alanyl-γ-D-glutamyl-meso-2,6-diaminopimelate + phosphate + ADP + H+ in the cytosol. UDP-N-acetylmuramoylalanyl-D-glutamate--2, 6-diaminopimelate ligase, encoded by EcHS_A0091.
- UDP-N-acetyl-α-D-glucosamine + phosphoenolpyruvate => UDP-N-acetyl-α-D-glucosamine-enolpyruvate + phosphate in the cytosol. UDP-N-acetylglucosamine 1-carboxyvinyltransferase, encoded by EcHS_A3382.
- H+ + NADPH + UDP-N-acetyl-α-D-glucosamine-enolpyruvate => NADP+ + UDP-N-acetyl-α-D-muramate in the cytosol. UDP-N-acetylenolpyruvoylglucosamine reductase, encoded by EcHS_A4206.
- L-alanine + ATP + UDP-N-acetyl-α-D-muramate => H+ + UDP-N-acetyl-α-D-muramoyl-L-alanine + phosphate + ADP in the cytosol. UDP-N-acetylmuramate--alanine ligase, encoded by EcHS_A0097.